Porphyrin and chlorophyll metabolism in Lactobacillus crispatus
Subsystem of Lactobacillus crispatus strain UMNLC19 (Tjmoutinho/Lactobacillus), a genome-scale metabolic model of Lactobacillus crispatus. It holds 24 reactions and 1 gene.
The model file names no subsystems; reactions are grouped by the subsystem or pathway that their identifiers have in BiGG, VMH, KEGG or MetaCyc, so a group may be only a fragment of its pathway.

1. L-Glutamate:tRNA(Glu) ligase (AMP-forming) (rxn06937_c), EC 6.1.1.17, 6.1.1.24
   ATP + L-Glutamate + tRNA-Glu → PPi + AMP + H+ + L-Glutamyl-tRNA-Glu  (cytosol)
   Genes: 47770__SBML_DOTSSBML_DOT__peg_._2023

2. Fe(II):oxygen oxidoreductase (rxn00056_c), EC 1.16.3.1
   2 H2O + 4 fe3 → O2 + 4 H+ + 4 Fe2+  (cytosol)

3. S-Adenosyl-L-methionine:uroporphyrin-III C-methyltransferase (rxn02056_c), EC 4.99.1.4
   Sirohydrochlorin + Fe2+ → 2 H+ + Siroheme  (cytosol)

4. cobyrinate:L-glutamine amido-ligase (ADP-forming) (rxn06979_c), EC 6.3.5.11
   2 ADP + 2 Phosphate + 2 L-Glutamate + 2 H+ + Cob(II)yrinate diamide → 2 H2O + 2 ATP + 2 L-Glutamine + Cobyrinate  (cytosol)

5. precorrin-8X methylmutase (rxn04052_c), EC 5.4.1.2, 5.4.99.60
   Cobyrinate → 2 H+ + Cobalt-precorrin 8  (cytosol)

6. ATP:cobinamide Cobeta-adenosyltransferase (rxn05029_c), EC 2.5.1.17
   ATP + H+ + Cobinamide → Triphosphate + Adenosyl cobinamide  (cytosol)

7. ATP:cob(I)yrinic acid-a,c-diamide Cobeta-adenosyltransferase (rxn03535_c), EC 2.5.1.17
   Triphosphate + Adenosyl cobyrinate diamide → ATP + H+ + Cob(I)yrinate diamide  (cytosol)

8. adenosylcobinamide amidohydrolase (rxn03541_c), EC 3.5.1.90
   H2O + Adenosyl cobinamide → 1-Aminopropan-2-ol + Adenosylcobyric acid  (cytosol)

9. adenosylcobyric acid synthase (glutamine-hydrolysing) (rxn03540_c), EC 6.3.5.10
   4 ADP + 4 Phosphate + 4 L-Glutamate + 4 H+ + Adenosylcobyric acid → 4 H2O + 4 ATP + 4 L-Glutamine + Adenosyl cobyrinate diamide  (cytosol)

10. rxn04413 (rxn04413_c), EC 2.7.1.156
   GTP + Adenosyl cobinamide → GDP + H+ + Adenosyl cobinamide phosphate  (cytosol)

11. Adenosyl cobinamide phosphate guanyltransferase (rxn03537_c), EC 2.7.7.62
   GTP + Adenosyl cobinamide phosphate → PPi + H+ + Adenosylcobinamide-GDP  (cytosol)

12. Adenosylcobalamin 5'-phosphate synthase (rxn03538_c), EC 2.7.8.26
   alpha-Ribazole + Adenosylcobinamide-GDP → H+ + GMP + Calomide  (cytosol)

13. Nicotinate-nucleotide:dimethylbenzimidazole phospho-D-ribosyltransferase (rxn02897_c), EC 2.4.2.21
   Nicotinate ribonucleotide + Dimethylbenzimidazole → H+ + Niacin + alpha-Ribazole 5'-phosphate  (cytosol)

14. alpha-ribazole 5-phosphate phosphatase (rxn03150_c), EC 3.1.3.73
   H2O + alpha-Ribazole 5'-phosphate → Phosphate + alpha-Ribazole  (cytosol)

15. protoheme ferro-lyase (protoporphyrin-forming) (rxn00224_c), EC 4.99.1.1
   Heme + 2 H+ → Protoporphyrin + Fe2+  (cytosol)

16. Protoporphyrinogen-IX:oxygen oxidoreductase (rxn02304_c), EC 1.3.3.4
   6 H2O + 2 Protoporphyrin → 3 O2 + 2 ProtoporphyrinogenIX  (cytosol)

17. Coproporphyrinogen:oxygen oxidoreductase(decarboxylating) (rxn02303_c), EC 1.3.3.3
   2 H2O + 2 CO2 + ProtoporphyrinogenIX → O2 + 2 H+ + CoproporphyrinogenIII  (cytosol)

18. Uroporphyrinogen-III carboxy-lyase (rxn02288_c), EC 4.1.1.37
   4 CO2 + CoproporphyrinogenIII → 4 H+ + UroporphyrinogenIII  (cytosol)

19. S-Adenosyl-L-methionine:uroporphyrin-III C-methyltransferase (rxn02287_c), EC 2.1.1.107
   2 S-Adenosyl-L-methionine + UroporphyrinogenIII → 2 S-Adenosyl-homocysteine + H+ + Precorrin 2  (cytosol)

20. precorrin-3B C17-methyltransferase (rxn04047_c), EC 2.1.1.131
   S-Adenosyl-homocysteine + Cobalt-precorrin 4 → S-Adenosyl-L-methionine + Cobalt-precorrin 3  (cytosol)

21. cobalt-precorrin-4 methyltransferase (rxn04048_c), EC 2.1.1.133
   S-Adenosyl-homocysteine + H+ + Cobalt-precorrin 5 → S-Adenosyl-L-methionine + Cobalt-precorrin 4  (cytosol)

22. S-Adenosyl-L-methionine:uroporphyrin-III C-methyltransferase (rxn02774_c), EC 1.3.1.76
   NAD + Precorrin 2 → NADH + 2 H+ + Sirohydrochlorin  (cytosol)

23. precorrin-6A reductase (rxn04050_c), EC 1.3.1.54
   NADP + Cobalt-precorrin 6B → NADPH + H+ + Cobalt-precorrin 6  (cytosol)

24. sirohydrochlorin cobalt-lyase (rxn04045_c), EC 4.99.1.3
   2 H+ + Cobalt-precorrin 2 → Co2+ + Sirohydrochlorin  (cytosol)